AGORA 1.03 Cryptobacterium curtum DSM 15641: Purine synthesis
Organism: Cryptobacterium curtum DSM 15641
11 reactions and 9 genes.

reaction | equation | compartment | EC | gene rule | PMID
adenylsuccinate lyase | N6-(1,2-Dicarboxyethyl)-AMP <-> AMP + Fumarate | cytosol | 4.3.2.2 | 469378.4.peg.1221 | -
adenylosuccinate lyase | (S)-2-[5-Amino-1-(5-phospho-D-ribosyl)imidazole-4-carboxamido]succinate <-> 5-Amino-1-(5-Phospho-D-ribosyl)imidazole-4-carboxamide + Fumarate | cytosol | 4.3.2.2 | 469378.4.peg.1221 | -
Phosphoribosylaminoimidazolecarboxamide Formyltransferase | 10-Formyltetrahydrofolate + 5-Amino-1-(5-Phospho-D-ribosyl)imidazole-4-carboxamide <-> 5-Formamido-1-(5-phospho-D-ribosyl)imidazole-4-carboxamide + 5,6,7,8-Tetrahydrofolate | cytosol | 2.1.2.3 | 469378.4.peg.122 | -
IMP Cyclohydrolase | Water + IMP <-> 5-Formamido-1-(5-phospho-D-ribosyl)imidazole-4-carboxamide | cytosol | 2.1.2.3, 3.5.4.10 | 469378.4.peg.122 | -
Glutamine Phosphoribosyldiphosphate Amidotransferase | L-glutamine + Water + 5-Phospho-alpha-D-ribose 1-diphosphate -> L-glutamate(1-) + Diphosphate + 5-Phospho-beta-D-ribosylamine | cytosol | 2.4.2.14 | 469378.4.peg.118 | -
phosphoribosylglycinamide synthetase | ATP + Glycine + 5-Phospho-beta-D-ribosylamine -> ADP + N1-(5-Phospho-D-ribosyl)glycinamide + proton + hydrogenphosphate | cytosol | - | 469378.4.peg.829 | -
phosphoribosylglycinamide formyltransferase, irreversible | 10-Formyltetrahydrofolate + N1-(5-Phospho-D-ribosyl)glycinamide -> N2-Formyl-N1-(5-phospho-D-ribosyl)glycinamide + proton + 5,6,7,8-Tetrahydrofolate | cytosol | - | 469378.4.peg.120 | -
Phosphoribosylformylglycinamidine Synthase | ATP + N2-Formyl-N1-(5-phospho-D-ribosyl)glycinamide + L-glutamine + Water -> ADP + 2-(Formamido)-N1-(5-phospho-D-ribosyl)acetamidine + L-glutamate(1-) + proton + hydrogenphosphate | cytosol | 6.3.5.3 | 469378.4.peg.1040 | -
phosphoribosylaminoimidazole synthase | ATP + 2-(Formamido)-N1-(5-phospho-D-ribosyl)acetamidine -> ADP + 5-amino-1-(5-phospho-D-ribosyl)imidazole + 2 proton + hydrogenphosphate | cytosol | 6.3.3.1 | 469378.4.peg.119 | -
Phosphoribosylaminoimidazole carboxylase | 5-amino-1-(5-phospho-D-ribosyl)imidazole + ATP + Bicarbonate -> 5-amino-1-(5-phospho-D-ribosyl)imidazole-4-carboxylate + ADP + proton + hydrogenphosphate | cytosol | - | 469378.4.peg.1344 | -
phosphoribosylaminoimidazolesuccinocarboxamide synthase | 5-amino-1-(5-phospho-D-ribosyl)imidazole-4-carboxylate + L-aspartate(1-) + ATP -> (S)-2-[5-Amino-1-(5-phospho-D-ribosyl)imidazole-4-carboxamido]succinate + ADP + proton + hydrogenphosphate | cytosol | 6.3.2.6 | 469378.4.peg.845 | -